Path2Models BMID000000141469: Pyruvate metabolism
Organism: Streptococcus mutans serotype c (strain ATCC 700610 / UA159)
35 reactions and 48 genes.
The model assigns no subsystems; reactions are grouped by the KEGG pathway of their KEGG reaction, so a group may be only a fragment of its pathway. Arrows are two-way because the pipeline did not curate directions.

1. acetyl-CoA:phosphate acetyltransferase (MNXR4502_i), EC 2.3.1.8
   CoA + acetyl phosphate(2-) ⇌ acetyl-CoA(4-) + phosphate  (intracellular)
   Genes: SMU_1043c or MetaCyc_GC7Z_992_MONOMER

2. acetyl-CoA:enzyme N6-(dihydrolipoyl)lysine S-acetyltransferase (MNXR15075_i), EC 2.3.1.12
   dihydrolipoylprotein + acetyl-CoA(4-) ⇌ CoA + [Dihydrolipoyllysine-residue acetyltransferase] S-acetyldihydrolipoyllysine  (intracellular)
   Genes: SMU_129 or SMU_1421 or SMU_127 or SMU_128 or SMU_130 or SMU_1422 or SMU_1423 or SMU_1424

3. R03270 (MNXR59470_i), EC 1.2.4.1
   H(+) + [Dihydrolipoyllysine-residue acetyltransferase] S-acetyldihydrolipoyllysine + Thiamine diphosphate ⇌ 2-Hydroxyethyl-ThPP + Enzyme N6-(lipoyl)lysine  (intracellular)
   Genes: SMU_127 or SMU_128 or SMU_1422 or SMU_1423 or SMU_129 or SMU_130 or SMU_1421 or SMU_1424

4. pyruvate:thiamin diphosphate acetaldehydetransferase (decarboxylating) (MNXR59103_i), EC 1.2.4.1, 2.2.1.6, 4.1.1.1
   H(+) + H(+) + pyruvate + Thiamine diphosphate ⇌ CO(2) + 2-Hydroxyethyl-ThPP  (intracellular)
   Genes: SMU_127 or SMU_128 or SMU_1422 or SMU_1423 or SMU_1452 or SMU_231 or SMU_232 or SMU_129 or SMU_130 or SMU_1421 or SMU_1424 or MetaCyc_GC7Z_1341_MONOMER or MetaCyc_GC7Z_1342_MONOMER

5. ATP:oxaloacetate carboxy-lyase (transphosphorylating;phosphoenolpyruvate-forming) (MNXR4383_i), EC 4.1.1.49
   CO(2) + ADP + phosphoenolpyruvate ⇌ ATP + oxaloacetate  (intracellular)
   Genes: SMU_1389 or SMU_712

6. phosphate:oxaloacetate carboxy-lyase (adding phosphate;phosphoenolpyruvate-forming) (MNXR4381_i), EC 4.1.1.31
   H(+) + oxaloacetate + phosphate ⇌ CO(2) + H2O + phosphoenolpyruvate  (intracellular)
   Genes: SMU_712 or SMU_1389

7. oxaloacetate carboxy-lyase (pyruvate-forming) (MNXR3932_i), EC 1.1.1.38, 1.1.1.40, 4.1.1.-, 4.1.1.3
   H(+) + oxaloacetate ⇌ CO(2) + pyruvate  (intracellular)
   Genes: SMU_1017 or SMU_1023 or MetaCyc_GC7Z_967_MONOMER or MetaCyc_GC7Z_973_MONOMER

8. (S)-malate:NAD+ oxidoreductase (decarboxylating) (MNXR3470_i), EC 1.1.1.38, 1.1.1.39, 1.1.1.40, 4.1.1.3
   NAD(+) + (S)-malate ⇌ NADH(2-) + CO(2) + pyruvate  (intracellular)
   Genes: SMU_137 or MetaCyc_GC7Z_146_MONOMER

9. pyruvate:ferredoxin 2-oxidoreductase (CoA-acetylating) (MNXR56605_i), EC 1.2.7.-, 1.2.7.1
   H(+) + CO(2) + reduced ferredoxin + acetyl-CoA(4-) ⇌ CoA + oxidized ferredoxin + pyruvate  (intracellular)
   Genes: SMU_127 or SMU_128 or SMU_129 or SMU_130 or SMU_1421 or SMU_1422 or SMU_1423 or SMU_1424 or SMU_402 or SMU_493

10. (S)-Lactate:NAD+ oxidoreductase (MNXR3215_i), EC 1.1.1.27
   H(+) + NADH(2-) + pyruvate ⇌ (S)-lactate + NAD(+)  (intracellular)
   Genes: SMU_1115 or MetaCyc_GC7Z_1058_MONOMER

11. (S)-Lactate:ferricytochrome-c 2-oxidoreductase (MNXR3190_i), EC 1.1.2.3
   2 H(+) + pyruvate + 2 ferrocytochrome c ⇌ (S)-lactate + 2 ferricytochrome c  (intracellular)
   Genes: SMU_1115

12. (S)-Lactate:oxaloacetate oxidoreductase (MNXR6946_i), EC 1.1.99.7
   pyruvate + (S)-malate ⇌ (S)-lactate + oxaloacetate  (intracellular)
   Genes: SMU_1115

13. (S)-lactaldehyde:NAD+ oxidoreductase (MNXR3204_i), EC 1.2.1.-, 1.2.1.21, 1.2.1.22
   H2O + (S)-lactaldehyde + NAD(+) ⇌ 2 H(+) + NADH(2-) + (S)-lactate  (intracellular)
   Genes: MetaCyc_GC7Z_660_MONOMER

14. enzyme N6-(dihydrolipoyl)lysine:NAD+ oxidoreductase (MNXR60456_i), EC 1.8.1.4
   H(+) + NADH(2-) + Enzyme N6-(lipoyl)lysine ⇌ dihydrolipoylprotein + NAD(+)  (intracellular)
   Genes: SMU_130 or SMU_1424 or SMU_127 or SMU_128 or SMU_129 or SMU_1421 or SMU_1422 or SMU_1423

15. acetaldehyde:NAD+ oxidoreductase (CoA-acetylating) (MNXR353_i), EC 1.2.1.10
   H(+) + NADH(2-) + acetyl-CoA(4-) ⇌ CoA + acetaldehyde + NAD(+)  (intracellular)
   Genes: SMU_148 or MetaCyc_GC7Z_154_MONOMER

16. (S)-malate:NAD+ oxidoreductase (MNXR3464_i), EC 1.1.1.299, 1.1.1.37, 1.1.1.38
   H(+) + NADH(2-) + oxaloacetate ⇌ NAD(+) + (S)-malate  (intracellular)
   Genes: MetaCyc_GC7Z_1058_MONOMER

17. (S)-Malate:NADP+ oxidoreductase(oxaloacetate-decarboxylating) (MNXR3471_i), EC 1.1.1.38, 1.1.1.39, 1.1.1.40, 4.1.1.3
   CO(2) + pyruvate + NADPH ⇌ NADP(+) + (S)-malate  (intracellular)
   Genes: MetaCyc_GC7Z_146_MONOMER

18. (S)-malate:NADP+ oxidoreductase (MNXR3468_i), EC 1.1.1.299, 1.1.1.82
   H(+) + oxaloacetate + NADPH ⇌ NADP(+) + (S)-malate  (intracellular)
   Genes: MetaCyc_GC7Z_146_MONOMER

19. (S)-malate hydro-lyase (fumarate-forming) (MNXR2338_i), EC 4.2.1.2
   H2O + fumarate(2-) ⇌ (S)-malate  (intracellular)

20. (R)-Lactate:NAD+ oxidoreductase (MNXR3212_i), EC 1.1.1.28
   H(+) + NADH(2-) + pyruvate ⇌ (R)-lactate + NAD(+)  (intracellular)

21. (R)-S-Lactoylglutathione hydrolase (MNXR2772_i), EC 3.1.2.6
   H(+) + (R)-lactate + glutathione ⇌ (R)-S-lactoylglutathionate(1-) + H2O  (intracellular)
   Genes: MetaCyc_GC7Z_129_MONOMER

22. (R)-S-Lactoylglutathione methylglyoxal-lyase (isomerizing) (MNXR3231_i), EC 4.4.1.5
   methylglyoxal + glutathione ⇌ (R)-S-lactoylglutathionate(1-)  (intracellular)
   Genes: SMU_1603 or MetaCyc_GC7Z_1500_MONOMER

23. GTP:oxaloacetate carboxy-lyase (adding GTP;phosphoenolpyruvate-forming) (MNXR55831_i), EC 4.1.1.32
   H(+) + oxaloacetate + GTP ⇌ CO(2) + GDP(2-) + phosphoenolpyruvate  (intracellular)
   Genes: SMU_1389 or SMU_712

24. ITP:oxaloacetate carboxy-lyase (adding ITP; phosphoenolpyruvate-forming) (MNXR57656_i), EC 4.1.1.32, 4.1.1.49
   H(+) + CO(2) + phosphoenolpyruvate + IDP ⇌ ITP(3-) + oxaloacetate  (intracellular)
   Genes: SMU_1389 or SMU_712

25. Pyruvate:carbon-dioxide ligase (ADP-forming) (MNXR4112_i), EC 6.4.1.1
   pyruvate + ATP + bicarbonate ⇌ H(+) + oxaloacetate + ADP + phosphate  (intracellular)
   Genes: SMU_1017 or SMU_1023

26. ATP:pyruvate 2-O-phosphotransferase (MNXR4545_i), EC 2.7.1.40
   pyruvate + ATP ⇌ H(+) + ADP + phosphoenolpyruvate  (intracellular)
   Genes: SMU_1190 or MetaCyc_GC7Z_1129_MONOMER

27. NTP:pyruvate O2-phosphotransferase (MNXR15015_i), EC 2.7.1.40
   pyruvate + ribonucleoside triphosphate ⇌ ribonucleoside diphosphate + phosphoenolpyruvate  (intracellular)
   Genes: SMU_1190

28. ATP:pyruvate,water phosphotransferase (MNXR4414_i), EC 2.7.9.2
   H2O + pyruvate + ATP ⇌ 2 H(+) + AMP + phosphoenolpyruvate + phosphate  (intracellular)
   Genes: SMU_1190

29. Acetyl-CoA:formate C-acetyltransferase (MNXR4175_i), EC 1.97.1.4, 2.3.1.54
   CoA + pyruvate ⇌ acetyl-CoA(4-) + formate  (intracellular)
   Genes: SMU_402 or SMU_493 or SMU_127 or SMU_128 or SMU_129 or SMU_130 or SMU_1421 or SMU_1422 or SMU_1423 or SMU_1424 or MetaCyc_GC7Z_404_MONOMER or MetaCyc_GC7Z_488_MONOMER

30. acetyl-CoA:3-methyl-2-oxobutanoate C-acetyltransferase (thioester-hydrolysing, carboxymethyl-forming) (MNXR3135_i), EC 2.3.3.13, 4.1.3.12
   H2O + acetyl-CoA(4-) + 3-methyl-2-oxobutanoate ⇌ H(+) + CoA + (2S)-2-isopropylmalate(2-)  (intracellular)
   Genes: SMU_1384 or MetaCyc_GC7Z_1306_MONOMER

31. Acetyl-CoA:carbon-dioxide ligase (ADP-forming) (MNXR358_i), EC 6.4.1.2
   H(+) + malonyl-CoA(5-) + ADP + phosphate ⇌ acetyl-CoA(4-) + ATP + bicarbonate  (intracellular)
   Genes: SMU_1734 or SMU_1735 or SMU_1736 or SMU_1738

32. ATP:acetate phosphotransferase (MNXR390_i), EC 2.7.2.1, 2.7.2.15
   acetyl phosphate(2-) + ADP ⇌ acetate + ATP  (intracellular)
   Genes: SMU_1978 or MetaCyc_GC7Z_1230_MONOMER or MetaCyc_GC7Z_1862_MONOMER

33. Acetyl phosphate phosphohydrolase (MNXR461_i), EC 3.6.1.7
   H2O + acetyl phosphate(2-) ⇌ H(+) + acetate + phosphate  (intracellular)
   Genes: SMU_1725

34. diphosphate:acetate phosphotransferase (MNXR8294_i), EC 2.7.2.12
   acetyl phosphate(2-) + phosphate ⇌ diphosphate(3-) + acetate  (intracellular)
   Genes: SMU_1978

35. Succinate:ubiquinone oxidoreductase (MNXR35686_i), EC 1.3.5.1
   succinate(2-) + Ubiquinone ⇌ Ubiquinol + fumarate(2-)  (intracellular)
   Genes: SMU_180

Genes: SMU_127, SMU_128, SMU_1422, SMU_1423, SMU_1452, SMU_231, SMU_232, SMU_129, SMU_130, SMU_1421, SMU_1424, MetaCyc_GC7Z_1341_MONOMER, MetaCyc_GC7Z_1342_MONOMER, SMU_1115, MetaCyc_GC7Z_1058_MONOMER, SMU_1190, MetaCyc_GC7Z_1129_MONOMER, SMU_1389, SMU_712, SMU_1384, MetaCyc_GC7Z_1306_MONOMER, SMU_148, MetaCyc_GC7Z_154_MONOMER, SMU_1043c, MetaCyc_GC7Z_992_MONOMER, SMU_1978, MetaCyc_GC7Z_1230_MONOMER, MetaCyc_GC7Z_1862_MONOMER, SMU_1603, MetaCyc_GC7Z_1500_MONOMER, SMU_1017, SMU_1023, MetaCyc_GC7Z_967_MONOMER, MetaCyc_GC7Z_973_MONOMER, SMU_137, MetaCyc_GC7Z_146_MONOMER, SMU_402, SMU_493, MetaCyc_GC7Z_404_MONOMER, MetaCyc_GC7Z_488_MONOMER, SMU_1734, SMU_1735, SMU_1736, SMU_1738, SMU_1725, SMU_180, MetaCyc_GC7Z_660_MONOMER, MetaCyc_GC7Z_129_MONOMER